# Cardiolipin Biosynthesis CL(16:1(9Z)/22:5(4Z,7Z,10Z,13Z,16Z)/18:2(9Z,12Z)/16:1(9Z)) (SMP0027820, PW028697)

Organism: Homo sapiens
Category: Metabolic

## Summary
Cardiolipin (CL) is an important component of the inner mitochondrial membrane where it constitutes about 20% of the total lipid composition. It is essential for the optimal function of numerous enzymes that are involved in mitochondrial energy metabolism. (Wikipedia) Cardiolipin biosynthesis occurs mainly in the mitochondria, but there also exists an alternative synthesis route for CDP-diacylglycerol that takes place in the endoplasmic reticulum. This second route may supplement this pathway. All membrane-localized enzymes are coloured dark green in the image. First, dihydroxyacetone phosphate (or glycerone phosphate) from glycolysis is used by the cytosolic enzyme glycerol-3-phosphate dehydrogenase [NAD(+)] to synthesize sn-glycerol 3-phosphate. Second, the mitochondrial outer membrane enzyme glycerol-3-phosphate acyltransferase esterifies an acyl-group to the sn-1 position of sn-glycerol 3-phosphate to form 1-acyl-sn-glycerol 3-phosphate (lysophosphatidic acid or LPA). Third, the enzyme 1-acyl-sn-glycerol-3-phosphate acyltransferase converts LPA into phosphatidic acid (PA or 1,2-diacyl-sn-glycerol 3-phosphate) by esterifying an acyl-group to the sn-2 position of the glycerol backbone. PA is then transferred to the inner mitochondrial membrane to continue cardiolipin synthesis. Fourth, magnesium-dependent phosphatidate cytidylyltransferase catalyzes the conversion of PA into CDP-diacylglycerol. Fifth, CDP-diacylglycerol--glycerol-3-phosphate 3-phosphatidyltransferase synthesizes phosphatidylglycerophosphate (PGP). Sixth, phosphatidylglycerophosphatase and protein-tyrosine phosphatase dephosphorylates PGP to form phosphatidylglycerol (PG). Last, cardiolipin synthase catalyzes the synthesis of cardiolipin by transferring a phosphatidyl group from a second CDP-diacylglycerol to PG. It requires a divalent metal cation cofactor.

## Reactions
1. NADH + Dihydroxyacetone phosphate + Hydrogen Ion => NAD + Glycerol 3-phosphate; catalysed by Glycerol-3-phosphate dehydrogenase [NAD(+)], cytoplasmic (GPD1)
2. Palmitoleyl-CoA + Glycerol 3-phosphate => Coenzyme A + LPA(16:1(9Z)/0:0); catalysed by Glycerol-3-phosphate acyltransferase 1, mitochondrial (GPAM)
3. Osbondoyl-CoA + LPA(16:1(9Z)/0:0) => PA(16:1(9Z)/22:5(4Z,7Z,10Z,13Z,16Z)) + Coenzyme A; catalysed by 1-acyl-sn-glycerol-3-phosphate acyltransferase epsilon (AGPAT5)
4. PA(16:1(9Z)/22:5(4Z,7Z,10Z,13Z,16Z)) + Cytidine triphosphate => Pyrophosphate + CDP-DG(16:1(9Z)/22:5(4Z,7Z,10Z,13Z,16Z)); catalysed by Phosphatidate cytidylyltransferase 2 (CDS2); EC 2.7.7.41
5. Glycerol 3-phosphate + CDP-DG(16:1(9Z)/22:5(4Z,7Z,10Z,13Z,16Z)) => Cytidine monophosphate + PGP(16:1(9Z)/22:5(4Z,7Z,10Z,13Z,16Z)); catalysed by CDP-diacylglycerol--glycerol-3-phosphate 3-phosphatidyltransferase, mitochondrial (PGS1); EC 2.7.8.5
6. PGP(16:1(9Z)/22:5(4Z,7Z,10Z,13Z,16Z)) + Water => PG(16:1(9Z)/22:5(4Z,7Z,10Z,13Z,16Z)) + Phosphate; catalysed by Phosphatidylglycerophosphatase and protein-tyrosine phosphatase 1 (PTPMT1)
7. CDP-DG(18:2(9Z,12Z)/16:1(9Z)) + PG(16:1(9Z)/22:5(4Z,7Z,10Z,13Z,16Z)) => Cytidine monophosphate + CL(16:1(9Z)/22:5(4Z,7Z,10Z,13Z,16Z)/18:2(9Z,12Z)/16:1(9Z)); catalysed by Cardiolipin synthase (CRLS1)

## Linked pathways
Glycolysis via Dihydroxyacetone phosphate

## Proteins
Phosphatidate cytidylyltransferase 2 (CDS2, O95674); Cardiolipin synthase (CRLS1, Q9UJA2); CDP-diacylglycerol--glycerol-3-phosphate 3-phosphatidyltransferase, mitochondrial (PGS1, Q32NB8); Glycerol-3-phosphate acyltransferase 1, mitochondrial (GPAM, Q9HCL2); Glycerol-3-phosphate dehydrogenase [NAD(+)], cytoplasmic (GPD1, P21695); Phosphatidylglycerophosphatase and protein-tyrosine phosphatase 1 (PTPMT1, Q8WUK0); 1-acyl-sn-glycerol-3-phosphate acyltransferase epsilon (AGPAT5, Q9NUQ2)

## Metabolites
CDP-DG(16:1(9Z)/22:5(4Z,7Z,10Z,13Z,16Z)); CDP-DG(18:2(9Z,12Z)/16:1(9Z)); CL(16:1(9Z)/22:5(4Z,7Z,10Z,13Z,16Z)/18:2(9Z,12Z)/16:1(9Z)); Coenzyme A; Cytidine monophosphate; Cytidine triphosphate; Dihydroxyacetone phosphate; Glycerol 3-phosphate; Hydrogen Ion; LPA(16:1(9Z)/0:0); NAD; NADH; Osbondoyl-CoA; PA(16:1(9Z)/22:5(4Z,7Z,10Z,13Z,16Z)); PG(16:1(9Z)/22:5(4Z,7Z,10Z,13Z,16Z)); PGP(16:1(9Z)/22:5(4Z,7Z,10Z,13Z,16Z)); Palmitoleyl-CoA; Phosphate; Pyrophosphate; Water

## References
PMID 16678169, PMID 21173190, PMID 22409430, PMID 18238778, PMID 16460752, PMID 24549054, PMID 7772607, PMID 14702039, PMID 17974005